# Metabolic pathways - Campylobacter sp. RM16704 (part 2 of 4)
KEGG pathway camr01100
Organism: Campylobacter sp. RM16704 (Prokaryotes > Bacteria > Campylobacterota > Campylobacter)
Projected from a reference pathway through KEGG orthologs, so not all of it need apply to this organism.

Thiamine salvage pathway, HMP/HET => TMP (module M00899, complete in this genome)
(4) 4-Amino-5-hydroxymethyl-2-methylpyrimidine diphosphate + 4-Methyl-5-(2-phosphooxyethyl)thiazole <=> Thiamin monophosphate. 4-Amino-5-hydroxymethyl-2-methylpyrimidine diphosphate + 4-Methyl-5-(2-phosphooxyethyl)thiazole <=> Diphosphate + Thiamin monophosphate (R03223, EC 2.5.1.3). Catalysed by thiamine-phosphate pyrophosphorylase: thiE (CAQ16704_1116).

GDP-DDmanHep biosynthesis, sedoheptulose-7P => GDP-DDmanHep (module M01028, complete in this genome)
(1) Sedoheptulose 7-phosphate <=> D-glycero-alpha-D-manno-Heptose 7-phosphate (R09769, EC 5.3.1.28). Catalysed by D-sedoheptulose 7-phosphate isomerase: CAQ16704_0316, gmhA.
(2) D-glycero-alpha-D-manno-Heptose 7-phosphate <=> D-glycero-alpha-D-manno-Heptose 1,7-bisphosphate. D-glycero-alpha-D-manno-Heptose 7-phosphate + ATP <=> D-glycero-alpha-D-manno-Heptose 1,7-bisphosphate + ADP (R09770, EC 2.7.1.168). Catalysed by D-glycero-alpha-D-manno-heptose-7-phosphate kinase: CAQ16704_0315.
(3) D-glycero-alpha-D-manno-Heptose 1,7-bisphosphate <=> D-glycero-alpha-D-manno-Heptose 1-phosphate. D-glycero-alpha-D-manno-Heptose 1,7-bisphosphate + H2O <=> D-glycero-alpha-D-manno-Heptose 1-phosphate + Orthophosphate (R09771, EC 3.1.3.83). Catalysed by D-glycero-D-manno-heptose 1,7-bisphosphate phosphatase: gmhB.
(4) D-glycero-alpha-D-manno-Heptose 1-phosphate <=> GDP-D-glycero-alpha-D-manno-heptose. D-glycero-alpha-D-manno-Heptose 1-phosphate + GTP <=> GDP-D-glycero-alpha-D-manno-heptose + Diphosphate (R09772, EC 2.7.7.71). Catalysed by D-glycero-alpha-D-manno-heptose 1-phosphate guanylyltransferase: CAQ16704_0317.

Serine biosynthesis, glycerate-3P => serine (module M00020, complete in this genome)
(1) 3-Phospho-D-glycerate <=> 3-Phosphonooxypyruvate. 3-Phospho-D-glycerate + NAD+ <=> 3-Phosphonooxypyruvate + NADH + H+ (R01513, EC 1.1.1.95). Catalysed by D-3-phosphoglycerate dehydrogenase / 2-oxoglutarate reductase: serA (CAQ16704_1210).
(2) 3-Phosphonooxypyruvate <=> O-Phospho-L-serine. O-Phospho-L-serine + 2-Oxoglutarate <=> 3-Phosphonooxypyruvate + L-Glutamate (R04173, EC 2.6.1.52). Catalysed by phosphoserine aminotransferase: serC (CAQ16704_1356).
(3) O-Phospho-L-serine <=> L-Serine. O-Phospho-L-serine + H2O <=> L-Serine + Orthophosphate (R00582, EC 3.1.3.3). Catalysed by phosphoserine phosphatase: serB (CAQ16704_1373).

Phosphatidylcholine (PC) biosynthesis, PE => PC (module M00091, complete in this genome)
(1) Phosphatidylethanolamine <=> Phosphatidyl-N-methylethanolamine. S-Adenosyl-L-methionine + Phosphatidylethanolamine <=> S-Adenosyl-L-homocysteine + Phosphatidyl-N-methylethanolamine (R02056, EC 2.1.1.17). Catalysed by phosphatidylethanolamine/phosphatidyl-N-methylethanolamine N-methyltransferase: CAQ16704_0522.
(2) Phosphatidyl-N-methylethanolamine <=> Phosphatidyl-N-dimethylethanolamine. S-Adenosyl-L-methionine + Phosphatidyl-N-methylethanolamine <=> S-Adenosyl-L-homocysteine + Phosphatidyl-N-dimethylethanolamine (R03424, EC 2.1.1.71). Catalysed by phosphatidylethanolamine/phosphatidyl-N-methylethanolamine N-methyltransferase: CAQ16704_0522.
(3) Phosphatidyl-N-dimethylethanolamine <=> Phosphatidylcholine. S-Adenosyl-L-methionine + Phosphatidyl-N-dimethylethanolamine <=> S-Adenosyl-L-homocysteine + Phosphatidylcholine (R01320, EC 2.1.1.71). Catalysed by phosphatidylethanolamine/phosphatidyl-N-methylethanolamine N-methyltransferase: CAQ16704_0522.

Phosphatidylethanolamine (PE) biosynthesis, PA => PS => PE (module M00093, complete in this genome)
(1) Phosphatidate <=> CDP-diacylglycerol. CTP + Phosphatidate <=> Diphosphate + CDP-diacylglycerol (R01799, EC 2.7.7.41). Catalysed by phosphatidate cytidylyltransferase: cdsA (CAQ16704_1541).
(2) CDP-diacylglycerol <=> Phosphatidylserine. CDP-diacylglycerol + L-Serine <=> CMP + Phosphatidylserine (R01800, EC 2.7.8.8). Catalysed by CDP-diacylglycerol---serine O-phosphatidyltransferase: pssA (CAQ16704_1274).
(3) Phosphatidylserine <=> Phosphatidylethanolamine. Phosphatidylserine <=> Phosphatidylethanolamine + CO2 (R02055, EC 4.1.1.65). Catalysed by phosphatidylserine decarboxylase: psd (CAQ16704_0608), CAQ16704_1273.

Arginine biosynthesis, ornithine => arginine (module M00844, complete in this genome)
(1) Carbamoyl phosphate + L-Ornithine <=> L-Citrulline. Carbamoyl phosphate + L-Ornithine <=> Orthophosphate + L-Citrulline (R01398, EC 2.1.3.3). Catalysed by ornithine carbamoyltransferase: argF (CAQ16704_0626).
(2) L-Citrulline + L-Aspartate <=> N-(L-Arginino)succinate. ATP + L-Citrulline + L-Aspartate <=> AMP + Diphosphate + N-(L-Arginino)succinate (R01954, EC 6.3.4.5). Catalysed by argininosuccinate synthase: argG (CAQ16704_0786).
(3) N-(L-Arginino)succinate <=> L-Arginine + Fumarate. N-(L-Arginino)succinate <=> Fumarate + L-Arginine (R01086, EC 4.3.2.1). Catalysed by argininosuccinate lyase: argH (CAQ16704_0286).

UDP-BacNAc4NAc biosynthesis, UDP-GlcNAc => UDP-BacNAc4NAc (module M01010, complete in this genome)
(1) UDP-N-acetyl-alpha-D-glucosamine <=> UDP-2-acetamido-4-dehydro-2,6-dideoxyglucose. UDP-N-acetyl-alpha-D-glucosamine <=> UDP-2-acetamido-4-dehydro-2,6-dideoxyglucose + H2O (R10266, EC 4.2.1.135). Catalysed by UDP-N-acetylglucosamine 4,6-dehydratase: pglF (CAQ16704_1269).
(2) UDP-2-acetamido-4-dehydro-2,6-dideoxyglucose <=> UDP-2-acetamido-4-amino-2,4,6-trideoxy-alpha-D-glucose. UDP-2-acetamido-4-amino-2,4,6-trideoxy-alpha-D-glucose + 2-Oxoglutarate <=> UDP-2-acetamido-4-dehydro-2,6-dideoxyglucose + L-Glutamate (R04529, EC 2.6.1.34). Catalysed by UDP-N-acetylbacillosamine transaminase: pglE (CAQ16704_1268).
(3) UDP-2-acetamido-4-amino-2,4,6-trideoxy-alpha-D-glucose <=> UDP-N,N'-diacetylbacillosamine. UDP-2-acetamido-4-amino-2,4,6-trideoxy-alpha-D-glucose + Acetyl-CoA <=> UDP-N,N'-diacetylbacillosamine + CoA (R10099, EC 2.3.1.203). Catalysed by UDP-N-acetylbacillosamine N-acetyltransferase: pglD (CAQ16704_1267).

Cysteine biosynthesis, serine => cysteine (module M00021, complete in this genome)
(1) L-Serine <=> O-Acetyl-L-serine. L-Serine + Acetyl-CoA <=> O-Acetyl-L-serine + CoA (R00586, EC 2.3.1.30). Catalysed by serine O-acetyltransferase: cysE (CAQ16704_0792).
(2) O-Acetyl-L-serine + Hydrogen sulfide <=> L-Cysteine. O-Acetyl-L-serine + Hydrogen sulfide <=> L-Cysteine + Acetate (R00897, EC 2.5.1.47). Catalysed by cysteine synthase: cysK (CAQ16704_1245).

Phosphate acetyltransferase-acetate kinase pathway, acetyl-CoA => acetate (module M00579, complete in this genome)
(1) Acetyl-CoA <=> Acetyl phosphate. Acetyl-CoA + Orthophosphate <=> CoA + Acetyl phosphate (R00230, EC 2.3.1.8). Catalysed by phosphate acetyltransferase: pta (CAQ16704_0675).
(2) Acetyl phosphate <=> Acetate. ATP + Acetate <=> ADP + Acetyl phosphate (R00315, EC 2.7.2.1). Catalysed by acetate kinase: ackA (CAQ16704_0676).

Proline degradation, proline => glutamate (module M00970, complete in this genome)
(1) L-Proline <=> (S)-1-Pyrroline-5-carboxylate. L-Proline + Quinone <=> (S)-1-Pyrroline-5-carboxylate + Hydroquinone (R01253, EC 1.5.5.2). Catalysed by RHH-type transcriptional regulator, proline utilization regulon repressor / proline dehydrogenase / delta 1-pyrroline-5-carboxylate dehydrogenase: putA (CAQ16704_0373).
(2) (S)-1-Pyrroline-5-carboxylate <=> L-Glutamate 5-semialdehyde. L-Glutamate 5-semialdehyde <=> (S)-1-Pyrroline-5-carboxylate + H2O (R03314). Non-enzymatic.
(3) L-Glutamate 5-semialdehyde <=> L-Glutamate. L-Glutamate 5-semialdehyde + NADP+ + H2O <=> L-Glutamate + NADPH + H+ (R13148, EC 1.2.1.88). Catalysed by RHH-type transcriptional regulator, proline utilization regulon repressor / proline dehydrogenase / delta 1-pyrroline-5-carboxylate dehydrogenase: putA.

De novo purine biosynthesis, PRPP + glutamine => IMP (module M00048, partly present)
(1) 5-Phospho-alpha-D-ribose 1-diphosphate + L-Glutamine <=> 5-Phosphoribosylamine. 5-Phosphoribosylamine + Diphosphate + L-Glutamate <=> L-Glutamine + 5-Phospho-alpha-D-ribose 1-diphosphate + H2O (R01072, EC 2.4.2.14). Catalysed by amidophosphoribosyltransferase: purF (CAQ16704_1416).
(2) 5-Phosphoribosylamine <=> 5'-Phosphoribosylglycinamide. ATP + 5-Phosphoribosylamine + Glycine <=> ADP + Orthophosphate + 5'-Phosphoribosylglycinamide (R04144, EC 6.3.4.13). Catalysed by phosphoribosylamine---glycine ligase: purD (CAQ16704_0524).
(3) 5'-Phosphoribosylglycinamide <=> 5'-Phosphoribosyl-N-formylglycinamide. 10-Formyltetrahydrofolate + 5'-Phosphoribosylglycinamide <=> Tetrahydrofolate + 5'-Phosphoribosyl-N-formylglycinamide (R04325, EC 2.1.2.2). Catalysed by phosphoribosylglycinamide formyltransferase 1: purN (CAQ16704_1474).
(4) 5'-Phosphoribosyl-N-formylglycinamide <=> 2-(Formamido)-N1-(5'-phosphoribosyl)acetamidine. ATP + 5'-Phosphoribosyl-N-formylglycinamide + L-Glutamine + H2O <=> ADP + Orthophosphate + 2-(Formamido)-N1-(5'-phosphoribosyl)acetamidine + L-Glutamate (R04463, EC 6.3.5.3). Catalysed by phosphoribosylformylglycinamidine synthase subunit PurS: purS (CAQ16704_0837); phosphoribosylformylglycinamidine synthase subunit PurQ / glutaminase: purQ (CAQ16704_0838); phosphoribosylformylglycinamidine synthase subunit PurL: purL (CAQ16704_0578).
(5) 2-(Formamido)-N1-(5'-phosphoribosyl)acetamidine <=> Aminoimidazole ribotide. ATP + 2-(Formamido)-N1-(5'-phosphoribosyl)acetamidine <=> ADP + Orthophosphate + Aminoimidazole ribotide (R04208, EC 6.3.3.1). Catalysed by phosphoribosylformylglycinamidine cyclo-ligase: purM (CAQ16704_0052).
(6) Aminoimidazole ribotide <=> 5-Carboxyamino-1-(5-phospho-D-ribosyl)imidazole. Reaction R07404. No gene is listed for this step.
(7) 5-Carboxyamino-1-(5-phospho-D-ribosyl)imidazole <=> 1-(5-Phospho-D-ribosyl)-5-amino-4-imidazolecarboxylate (R07405, EC 5.4.99.18). Catalysed by 5-(carboxyamino)imidazole ribonucleotide mutase: purE (CAQ16704_0996).
(8) 1-(5-Phospho-D-ribosyl)-5-amino-4-imidazolecarboxylate <=> 1-(5'-Phosphoribosyl)-5-amino-4-(N-succinocarboxamide)-imidazole. ATP + 1-(5-Phospho-D-ribosyl)-5-amino-4-imidazolecarboxylate + L-Aspartate <=> ADP + Orthophosphate + 1-(5'-Phosphoribosyl)-5-amino-4-(N-succinocarboxamide)-imidazole (R04591, EC 6.3.2.6). Catalysed by phosphoribosylaminoimidazole-succinocarboxamide synthase: purC (CAQ16704_0836).
(9) 1-(5'-Phosphoribosyl)-5-amino-4-(N-succinocarboxamide)-imidazole <=> 1-(5'-Phosphoribosyl)-5-amino-4-imidazolecarboxamide. 1-(5'-Phosphoribosyl)-5-amino-4-(N-succinocarboxamide)-imidazole <=> Fumarate + 1-(5'-Phosphoribosyl)-5-amino-4-imidazolecarboxamide (R04559, EC 4.3.2.2). Catalysed by adenylosuccinate lyase: purB.
(10) 1-(5'-Phosphoribosyl)-5-amino-4-imidazolecarboxamide <=> 1-(5'-Phosphoribosyl)-5-formamido-4-imidazolecarboxamide. 10-Formyltetrahydrofolate + 1-(5'-Phosphoribosyl)-5-amino-4-imidazolecarboxamide <=> Tetrahydrofolate + 1-(5'-Phosphoribosyl)-5-formamido-4-imidazolecarboxamide (R04560, EC 2.1.2.3). Catalysed by phosphoribosylaminoimidazolecarboxamide formyltransferase / IMP cyclohydrolase: purH (CAQ16704_0576).
(11) 1-(5'-Phosphoribosyl)-5-formamido-4-imidazolecarboxamide <=> IMP. IMP + H2O <=> 1-(5'-Phosphoribosyl)-5-formamido-4-imidazolecarboxamide (R01127, EC 3.5.4.10). Catalysed by phosphoribosylaminoimidazolecarboxamide formyltransferase / IMP cyclohydrolase: purH.

Tetrahydrofolate biosynthesis, GTP => THF (module M00126, partly present)
(1) GTP <=> Formamidopyrimidine nucleoside triphosphate. Reaction R00428 (folE, CAQ16704_0993), as in step 1 of module M00988.
(2) Formamidopyrimidine nucleoside triphosphate <=> 2,5-Diaminopyrimidine nucleoside triphosphate. Reaction R05046 (folE, CAQ16704_0993), as in step 2 of module M00988.
(3) 2,5-Diaminopyrimidine nucleoside triphosphate <=> 2,5-Diamino-6-(5'-triphosphoryl-3',4'-trihydroxy-2'-oxopentyl)-amino-4-oxopyrimidine. Reaction R05048 (folE, CAQ16704_0993), as in step 3 of module M00988.
(4) 2,5-Diamino-6-(5'-triphosphoryl-3',4'-trihydroxy-2'-oxopentyl)-amino-4-oxopyrimidine <=> 7,8-Dihydroneopterin 3'-triphosphate. Reaction R04639 (folE, CAQ16704_0993), as in step 4 of module M00988.
(5) 7,8-Dihydroneopterin 3'-triphosphate <=> Dihydroneopterin phosphate. Reaction R04638. No gene is listed for this step.
(6) Dihydroneopterin phosphate <=> 7,8-Dihydroneopterin. Reaction R04621. No gene is listed for this step.
(7) 7,8-Dihydroneopterin <=> 6-(Hydroxymethyl)-7,8-dihydropterin. 7,8-Dihydroneopterin <=> Glycolaldehyde + 6-(Hydroxymethyl)-7,8-dihydropterin (R03504, EC 4.1.2.25). Catalysed by 7,8-dihydroneopterin aldolase/epimerase/oxygenase: folB (CAQ16704_0176).
(8) 6-(Hydroxymethyl)-7,8-dihydropterin <=> 6-Hydroxymethyl-7,8-dihydropterin diphosphate. ATP + 6-(Hydroxymethyl)-7,8-dihydropterin <=> AMP + 6-Hydroxymethyl-7,8-dihydropterin diphosphate (R03503, EC 2.7.6.3). Catalysed by 2-amino-4-hydroxy-6-hydroxymethyldihydropteridine diphosphokinase: folK (CAQ16704_0236).
(9) From the product of step 7: 6-(Hydroxymethyl)-7,8-dihydropterin <=> Dihydropteroate. 6-(Hydroxymethyl)-7,8-dihydropterin + 4-Aminobenzoate <=> Dihydropteroate + H2O (R03066, EC 2.5.1.15). Catalysed by dihydropteroate synthase: folP (CAQ16704_0860).
(10) From the product of step 8: 6-Hydroxymethyl-7,8-dihydropterin diphosphate <=> Dihydropteroate. 6-Hydroxymethyl-7,8-dihydropterin diphosphate + 4-Aminobenzoate <=> Diphosphate + Dihydropteroate (R03067, EC 2.5.1.15). Catalysed by dihydropteroate synthase: folP.
(11) Dihydropteroate <=> Dihydrofolate. ATP + Dihydropteroate + L-Glutamate <=> ADP + Orthophosphate + Dihydrofolate (R02237, EC 6.3.2.12, 6.3.2.17). Catalysed by dihydrofolate synthase / folylpolyglutamate synthase: folC (CAQ16704_1029).
(12) Dihydrofolate <=> Tetrahydrofolate. Reaction R00936 or R00939. No gene is listed for this step.

KDO2-lipid A biosynthesis, Raetz pathway, LpxL-LpxM type (module M00060, partly present)
(1) UDP-N-acetyl-alpha-D-glucosamine <=> UDP-3-O-(3-hydroxytetradecanoyl)-N-acetylglucosamine. (3R)-3-Hydroxytetradecanoyl-[acyl-carrier protein] + UDP-N-acetyl-alpha-D-glucosamine <=> Acyl-carrier protein + UDP-3-O-(3-hydroxytetradecanoyl)-N-acetylglucosamine (R04567, EC 2.3.1.129). Catalysed by UDP-N-acetylglucosamine acyltransferase: lpxA (CAQ16704_1407).
(2) UDP-3-O-(3-hydroxytetradecanoyl)-N-acetylglucosamine <=> UDP-3-O-(3-hydroxytetradecanoyl)-D-glucosamine. UDP-3-O-(3-hydroxytetradecanoyl)-N-acetylglucosamine + H2O <=> UDP-3-O-(3-hydroxytetradecanoyl)-D-glucosamine + Acetate (R04587, EC 3.5.1.108). Catalysed by UDP-3-O-[3-hydroxymyristoyl] N-acetylglucosamine deacetylase: lpxC (CAQ16704_0221).
(3) UDP-3-O-(3-hydroxytetradecanoyl)-D-glucosamine <=> UDP-2,3-bis(3-hydroxytetradecanoyl)glucosamine. UDP-3-O-(3-hydroxytetradecanoyl)-D-glucosamine + (3R)-3-Hydroxytetradecanoyl-[acyl-carrier protein] <=> UDP-2,3-bis(3-hydroxytetradecanoyl)glucosamine + Acyl-carrier protein (R04550, EC 2.3.1.191). Catalysed by UDP-3-O-[3-hydroxymyristoyl] glucosamine N-acyltransferase: lpxD (CAQ16704_0729).
(4) UDP-2,3-bis(3-hydroxytetradecanoyl)glucosamine <=> Lipid X. UDP-2,3-bis(3-hydroxytetradecanoyl)glucosamine + H2O <=> UMP + Lipid X (R04549, EC 3.6.1.54). Catalysed by UDP-2,3-diacylglucosamine hydrolase: CAQ16704_1377.
(5) UDP-2,3-bis(3-hydroxytetradecanoyl)glucosamine + Lipid X <=> Lipid A disaccharide. UDP-2,3-bis(3-hydroxytetradecanoyl)glucosamine + Lipid X <=> UDP + Lipid A disaccharide (R04606, EC 2.4.1.182). Catalysed by lipid-A-disaccharide synthase: lpxB (CAQ16704_1379).
(6) Lipid A disaccharide <=> 2,3,2'3'-Tetrakis(3-hydroxytetradecanoyl)-D-glucosaminyl-1,6-beta-D-glucosamine 1,4'-bisphosphate. ATP + Lipid A disaccharide <=> ADP + 2,3,2'3'-Tetrakis(3-hydroxytetradecanoyl)-D-glucosaminyl-1,6-beta-D-glucosamine 1,4'-bisphosphate (R04657, EC 2.7.1.130). Catalysed by tetraacyldisaccharide 4'-kinase: lpxK (CAQ16704_0884).
(7) 2,3,2'3'-Tetrakis(3-hydroxytetradecanoyl)-D-glucosaminyl-1,6-beta-D-glucosamine 1,4'-bisphosphate <=> 3-Deoxy-D-manno-octulosonyl-lipid IV(A). 2,3,2'3'-Tetrakis(3-hydroxytetradecanoyl)-D-glucosaminyl-1,6-beta-D-glucosamine 1,4'-bisphosphate + CMP-3-deoxy-D-manno-octulosonate <=> 3-Deoxy-D-manno-octulosonyl-lipid IV(A) + CMP (R04658, EC 2.4.99.12). Catalysed by 3-deoxy-D-manno-octulosonic-acid transferase: kdtA (CAQ16704_0991).
(8) 3-Deoxy-D-manno-octulosonyl-lipid IV(A) <=> KDO2-lipid IVA. 3-Deoxy-D-manno-octulosonyl-lipid IV(A) + CMP-3-deoxy-D-manno-octulosonate <=> KDO2-lipid IVA + CMP (R05074, EC 2.4.99.13). Catalysed by 3-deoxy-D-manno-octulosonic-acid transferase: kdtA.
(9) KDO2-lipid IVA <=> Lauroyl-KDO2-lipid IV(A). Dodecanoyl-[acyl-carrier protein] + KDO2-lipid IVA <=> Lauroyl-KDO2-lipid IV(A) + Acyl-carrier protein (R05146, EC 2.3.1.241). Catalysed by Kdo2-lipid IVA lauroyltransferase/acyltransferase: waaM (CAQ16704_1257).
(10) Lauroyl-KDO2-lipid IV(A) <=> KDO2-lipid A. Reaction R05075. No gene is listed for this step.

Lysine biosynthesis, succinyl-DAP pathway, aspartate => lysine (module M00016, partly present)
(1) L-Aspartate <=> 4-Phospho-L-aspartate. Reaction R00480 (lysC), as in step 1 of module M00018.
(2) 4-Phospho-L-aspartate <=> L-Aspartate 4-semialdehyde. Reaction R02291 (asd), as in step 2 of module M00018.
(3) L-Aspartate 4-semialdehyde <=> (2S,4S)-4-Hydroxy-2,3,4,5-tetrahydrodipicolinate. L-Aspartate 4-semialdehyde + Pyruvate <=> (2S,4S)-4-Hydroxy-2,3,4,5-tetrahydrodipicolinate + H2O (R10147, EC 4.3.3.7). Catalysed by 4-hydroxy-tetrahydrodipicolinate synthase: dapA (CAQ16704_0662).
(4) (2S,4S)-4-Hydroxy-2,3,4,5-tetrahydrodipicolinate <=> 2,3,4,5-Tetrahydrodipicolinate. 2,3,4,5-Tetrahydrodipicolinate + NAD+ + H2O <=> (2S,4S)-4-Hydroxy-2,3,4,5-tetrahydrodipicolinate + NADH + H+ (R04198, EC 1.17.1.8). Catalysed by 4-hydroxy-tetrahydrodipicolinate reductase: dapB (CAQ16704_1417). Alternatively: 2,3,4,5-Tetrahydrodipicolinate + NADP+ + H2O <=> (2S,4S)-4-Hydroxy-2,3,4,5-tetrahydrodipicolinate + NADPH + H+ (R04199, EC 1.17.1.8). Catalysed by 4-hydroxy-tetrahydrodipicolinate reductase: dapB.
(5) 2,3,4,5-Tetrahydrodipicolinate <=> N-Succinyl-2-L-amino-6-oxoheptanedioate. Succinyl-CoA + 2,3,4,5-Tetrahydrodipicolinate + H2O <=> CoA + N-Succinyl-2-L-amino-6-oxoheptanedioate (R04365, EC 2.3.1.117). Catalysed by 2,3,4,5-tetrahydropyridine-2,6-dicarboxylate N-succinyltransferase: dapD (CAQ16704_0256).
(6) N-Succinyl-2-L-amino-6-oxoheptanedioate <=> N-Succinyl-LL-2,6-diaminoheptanedioate. Reaction R04475. No gene is listed for this step.
(7) N-Succinyl-LL-2,6-diaminoheptanedioate <=> LL-2,6-Diaminoheptanedioate. N-Succinyl-LL-2,6-diaminoheptanedioate + H2O <=> Succinate + LL-2,6-Diaminoheptanedioate (R02734, EC 3.5.1.18). Catalysed by succinyl-diaminopimelate desuccinylase: dapE (CAQ16704_1143).
(8) LL-2,6-Diaminoheptanedioate <=> meso-2,6-Diaminoheptanedioate (R02735, EC 5.1.1.7). Catalysed by diaminopimelate epimerase: dapF (CAQ16704_0054).
(9) meso-2,6-Diaminoheptanedioate <=> L-Lysine. meso-2,6-Diaminoheptanedioate <=> L-Lysine + CO2 (R00451, EC 4.1.1.20). Catalysed by diaminopimelate decarboxylase: lysA (CAQ16704_1368).

Riboflavin biosynthesis, plants and bacteria, GTP => riboflavin/FMN/FAD (module M00125, partly present)
(1) GTP <=> 2,5-Diamino-6-(5-phospho-D-ribosylamino)pyrimidin-4(3H)-one. GTP + 4 H2O <=> Formate + 2,5-Diamino-6-(5-phospho-D-ribosylamino)pyrimidin-4(3H)-one + 2 Orthophosphate (R00425, EC 3.5.4.25). Catalysed by GTP cyclohydrolase II: ribA (CAQ16704_1123); 3,4-dihydroxy 2-butanone 4-phosphate synthase / GTP cyclohydrolase II: ribAB (CAQ16704_0640).
(2) 2,5-Diamino-6-(5-phospho-D-ribosylamino)pyrimidin-4(3H)-one <=> 5-Amino-6-(5'-phosphoribosylamino)uracil. 2,5-Diamino-6-(5-phospho-D-ribosylamino)pyrimidin-4(3H)-one + H2O <=> 5-Amino-6-(5'-phosphoribosylamino)uracil + Ammonia (R03459, EC 3.5.4.26). Catalysed by diaminohydroxyphosphoribosylaminopyrimidine deaminase / 5-amino-6-(5-phosphoribosylamino)uracil reductase: ribD (CAQ16704_0231).
(3) 5-Amino-6-(5'-phosphoribosylamino)uracil <=> 5-Amino-6-(5'-phospho-D-ribitylamino)uracil. 5-Amino-6-(5'-phospho-D-ribitylamino)uracil + NADP+ <=> 5-Amino-6-(5'-phosphoribosylamino)uracil + NADPH + H+ (R03458, EC 1.1.1.193). Catalysed by diaminohydroxyphosphoribosylaminopyrimidine deaminase / 5-amino-6-(5-phosphoribosylamino)uracil reductase: ribD.
(4) 5-Amino-6-(5'-phospho-D-ribitylamino)uracil <=> 5-Amino-6-(1-D-ribitylamino)uracil. Reaction R07280. No gene is listed for this step.
(5) New starting compound: D-Ribulose 5-phosphate <=> L-3,4-Dihydroxybutan-2-one 4-phosphate. D-Ribulose 5-phosphate <=> L-3,4-Dihydroxybutan-2-one 4-phosphate + Formate (R07281, EC 4.1.99.12). Catalysed by 3,4-dihydroxy 2-butanone 4-phosphate synthase / GTP cyclohydrolase II: ribAB.
(6) 5-Amino-6-(1-D-ribitylamino)uracil + L-3,4-Dihydroxybutan-2-one 4-phosphate <=> 6,7-Dimethyl-8-(D-ribityl)lumazine. 5-Amino-6-(1-D-ribitylamino)uracil + L-3,4-Dihydroxybutan-2-one 4-phosphate <=> 6,7-Dimethyl-8-(D-ribityl)lumazine + 2 H2O + Orthophosphate (R04457, EC 2.5.1.78). Catalysed by 6,7-dimethyl-8-ribityllumazine synthase: ribH (CAQ16704_0571).
(7) 6,7-Dimethyl-8-(D-ribityl)lumazine <=> Riboflavin. 2 6,7-Dimethyl-8-(D-ribityl)lumazine <=> Riboflavin + 5-Amino-6-(1-D-ribitylamino)uracil (R00066, EC 2.5.1.9). Catalysed by riboflavin synthase: ribE (CAQ16704_1093).
(8) Riboflavin <=> FMN. ATP + Riboflavin <=> ADP + FMN (R00549, EC 2.7.1.26). Catalysed by riboflavin kinase / FMN adenylyltransferase: ribF (CAQ16704_0857).
(9) FMN <=> FAD. ATP + FMN <=> Diphosphate + FAD (R00161, EC 2.7.7.2). Catalysed by riboflavin kinase / FMN adenylyltransferase: ribF.

Glycolysis (Embden-Meyerhof pathway), glucose => pyruvate (module M00001, partly present)
(1) alpha-D-Glucose <=> alpha-D-Glucose 6-phosphate. Reaction R01786 or R02189 or R09085. No gene is listed for this step.
(2) alpha-D-Glucose 6-phosphate <=> D-Fructose 6-phosphate (R13199, EC 5.3.1.9). Catalysed by glucose-6-phosphate isomerase: pgi (CAQ16704_0259).
(3) D-Fructose 6-phosphate <=> D-Fructose 1,6-bisphosphate. Reaction R00756 or R05805. No gene is listed for this step.
(4) D-Fructose 1,6-bisphosphate <=> Glycerone phosphate + D-Glyceraldehyde 3-phosphate. Reaction R01068 (fbaA), as in step 7 of module M00003.
(5) Glycerone phosphate <=> D-Glyceraldehyde 3-phosphate. Reaction R01015 (tpiA), as in step 6 of module M00003.
(6) D-Glyceraldehyde 3-phosphate <=> 3-Phospho-D-glyceroyl phosphate. Reaction R01061 (gapA), as in step 5 of module M00003.
(7) 3-Phospho-D-glyceroyl phosphate <=> 3-Phospho-D-glycerate. Reaction R01512 (pgk), as in step 4 of module M00003.
(8) 3-Phospho-D-glycerate <=> 2-Phospho-D-glycerate. Reaction R01518 (pgm), as in step 3 of module M00003.
(9) 2-Phospho-D-glycerate <=> Phosphoenolpyruvate. Reaction R00658 (eno), as in step 2 of module M00003.
(10) Phosphoenolpyruvate <=> Pyruvate. ATP + Pyruvate <=> ADP + Phosphoenolpyruvate (R00200, EC 2.7.1.40). Catalysed by pyruvate kinase: pykF (CAQ16704_0500).

C5 isoprenoid biosynthesis, non-mevalonate pathway (module M00096, partly present)
(1) D-Glyceraldehyde 3-phosphate + Pyruvate <=> 1-Deoxy-D-xylulose 5-phosphate. Pyruvate + D-Glyceraldehyde 3-phosphate <=> 1-Deoxy-D-xylulose 5-phosphate + CO2 (R05636, EC 2.2.1.7). Catalysed by 1-deoxy-D-xylulose-5-phosphate synthase: dxs (CAQ16704_1361).
(2) 1-Deoxy-D-xylulose 5-phosphate <=> 2-C-Methyl-D-erythritol 4-phosphate. 2-C-Methyl-D-erythritol 4-phosphate + NADP+ <=> 1-Deoxy-D-xylulose 5-phosphate + NADPH + H+ (R05688, EC 1.1.1.267). Catalysed by 1-deoxy-D-xylulose-5-phosphate reductoisomerase: dxr (CAQ16704_1540).
(3) 2-C-Methyl-D-erythritol 4-phosphate <=> 4-(Cytidine 5'-diphospho)-2-C-methyl-D-erythritol. 2-C-Methyl-D-erythritol 4-phosphate + CTP <=> 4-(Cytidine 5'-diphospho)-2-C-methyl-D-erythritol + Diphosphate (R05633, EC 2.7.7.60). Catalysed by 2-C-methyl-D-erythritol 4-phosphate cytidylyltransferase / 2-C-methyl-D-erythritol 2,4-cyclodiphosphate synthase: ispDF (CAQ16704_0254).
(4) 4-(Cytidine 5'-diphospho)-2-C-methyl-D-erythritol <=> 2-Phospho-4-(cytidine 5'-diphospho)-2-C-methyl-D-erythritol. 4-(Cytidine 5'-diphospho)-2-C-methyl-D-erythritol + ATP <=> 2-Phospho-4-(cytidine 5'-diphospho)-2-C-methyl-D-erythritol + ADP (R05634, EC 2.7.1.148). Catalysed by 4-diphosphocytidyl-2-C-methyl-D-erythritol kinase: ispE (CAQ16704_1046).
(5) 2-Phospho-4-(cytidine 5'-diphospho)-2-C-methyl-D-erythritol <=> 2-C-Methyl-D-erythritol 2,4-cyclodiphosphate. 2-Phospho-4-(cytidine 5'-diphospho)-2-C-methyl-D-erythritol <=> 2-C-Methyl-D-erythritol 2,4-cyclodiphosphate + CMP (R05637, EC 4.6.1.12). Catalysed by 2-C-methyl-D-erythritol 4-phosphate cytidylyltransferase / 2-C-methyl-D-erythritol 2,4-cyclodiphosphate synthase: ispDF.
(6) 2-C-Methyl-D-erythritol 2,4-cyclodiphosphate <=> 1-Hydroxy-2-methyl-2-butenyl 4-diphosphate. 2-C-Methyl-D-erythritol 2,4-cyclodiphosphate + 2 Reduced ferredoxin <=> 1-Hydroxy-2-methyl-2-butenyl 4-diphosphate + H2O + 2 Oxidized ferredoxin (R08689, EC 1.17.7.1). Catalysed by (E)-4-hydroxy-3-methylbut-2-enyl-diphosphate synthase: ispG (CAQ16704_1202). Alternatively: 1-Hydroxy-2-methyl-2-butenyl 4-diphosphate + H2O + Oxidized flavodoxin <=> 2-C-Methyl-D-erythritol 2,4-cyclodiphosphate + Reduced flavodoxin (R10859, EC 1.17.7.3). Catalysed by (E)-4-hydroxy-3-methylbut-2-enyl-diphosphate synthase: ispG.
(7) 1-Hydroxy-2-methyl-2-butenyl 4-diphosphate <=> Isopentenyl diphosphate. 1-Hydroxy-2-methyl-2-butenyl 4-diphosphate + 2 Reduced ferredoxin + 2 H+ <=> Isopentenyl diphosphate + 2 Oxidized ferredoxin + H2O (R05884, EC 1.17.7.4). Catalysed by 4-hydroxy-3-methylbut-2-en-1-yl diphosphate reductase: ispH (CAQ16704_1213).
(8) Isopentenyl diphosphate <=> Dimethylallyl diphosphate. Reaction R01123. No gene is listed for this step.

Pimeloyl-ACP biosynthesis, BioC-BioH pathway, malonyl-ACP => pimeloyl-ACP (module M00572, partly present)
(1) Malonyl-[acyl-carrier protein] <=> Malonyl-[acp] methyl ester. S-Adenosyl-L-methionine + Malonyl-[acyl-carrier protein] <=> S-Adenosyl-L-homocysteine + Malonyl-[acp] methyl ester (R09543, EC 2.1.1.197). Catalysed by malonyl-CoA O-methyltransferase: bioC (CAQ16704_1392).
(2) Malonyl-[acp] methyl ester <=> 3-Ketoglutaryl-[acp] methyl ester. Malonyl-[acp] methyl ester + Malonyl-[acyl-carrier protein] <=> 3-Ketoglutaryl-[acp] methyl ester + CO2 + Acyl-carrier protein (R10115, EC 2.3.1.179). Catalysed by 3-oxoacyl-[acyl-carrier-protein] synthase II: fabF.
(3) 3-Ketoglutaryl-[acp] methyl ester <=> 3-Hydroxyglutaryl-[acp] methyl ester. 3-Ketoglutaryl-[acp] methyl ester + NADPH + H+ <=> 3-Hydroxyglutaryl-[acp] methyl ester + NADP+ (R10116, EC 1.1.1.100). Catalysed by 3-oxoacyl-[acyl-carrier protein] reductase: fabG (CAQ16704_0280).
(4) 3-Hydroxyglutaryl-[acp] methyl ester <=> Enoylglutaryl-[acp] methyl ester. 3-Hydroxyglutaryl-[acp] methyl ester <=> Enoylglutaryl-[acp] methyl ester + H2O (R10117, EC 4.2.1.59). Catalysed by 3-hydroxyacyl-[acyl-carrier-protein] dehydratase: fabZ (CAQ16704_1408).
(5) Enoylglutaryl-[acp] methyl ester <=> Glutaryl-[acp] methyl ester. Reaction R10118. No gene is listed for this step.
(6) Glutaryl-[acp] methyl ester <=> 3-Ketopimeloyl-[acp] methyl ester. Glutaryl-[acp] methyl ester + Malonyl-[acyl-carrier protein] <=> 3-Ketopimeloyl-[acp] methyl ester + CO2 + Acyl-carrier protein (R10119, EC 2.3.1.179). Catalysed by 3-oxoacyl-[acyl-carrier-protein] synthase II: fabF.
(7) 3-Ketopimeloyl-[acp] methyl ester <=> 3-Hydroxypimeloyl-[acp] methyl ester. 3-Ketopimeloyl-[acp] methyl ester + NADPH + H+ <=> 3-Hydroxypimeloyl-[acp] methyl ester + NADP+ (R10120, EC 1.1.1.100). Catalysed by 3-oxoacyl-[acyl-carrier protein] reductase: fabG.
(8) 3-Hydroxypimeloyl-[acp] methyl ester <=> Enoylpimeloyl-[acp] methyl ester. 3-Hydroxypimeloyl-[acp] methyl ester <=> Enoylpimeloyl-[acp] methyl ester + H2O (R10121, EC 4.2.1.59). Catalysed by 3-hydroxyacyl-[acyl-carrier-protein] dehydratase: fabZ.
(9) Enoylpimeloyl-[acp] methyl ester <=> Pimeloyl-[acyl-carrier protein] methyl ester. Reaction R10122. No gene is listed for this step.
(10) Pimeloyl-[acyl-carrier protein] methyl ester <=> Pimeloyl-[acyl-carrier protein]. Pimeloyl-[acyl-carrier protein] methyl ester + H2O <=> Pimeloyl-[acyl-carrier protein] + Methanol (R09725, EC 3.1.1.85). Catalysed by pimeloyl-[acyl-carrier protein] methyl ester esterase: CAQ16704_1393.

De novo pyrimidine biosynthesis, glutamine (+ PRPP) => UMP (module M00051, partly present)
(1) L-Glutamine <=> Carbamoyl phosphate. 2 ATP + L-Glutamine + HCO3- + H2O <=> 2 ADP + Orthophosphate + L-Glutamate + Carbamoyl phosphate (R00575, EC 6.3.5.5). Catalysed by carbamoyl-phosphate synthase large subunit: carB (CAQ16704_1403); carbamoyl-phosphate synthase small subunit: carA (CAQ16704_0384).
(2) Carbamoyl phosphate <=> N-Carbamoyl-L-aspartate. Carbamoyl phosphate + L-Aspartate <=> Orthophosphate + N-Carbamoyl-L-aspartate (R01397, EC 2.1.3.2). Catalysed by aspartate carbamoyltransferase catalytic subunit: pyrB (CAQ16704_1040).
(3) N-Carbamoyl-L-aspartate <=> (S)-Dihydroorotate. (S)-Dihydroorotate + H2O <=> N-Carbamoyl-L-aspartate (R01993, EC 3.5.2.3). Catalysed by dihydroorotase: pyrC (CAQ16704_0040), pyrC2 (CAQ16704_1227).
(4) (S)-Dihydroorotate <=> Orotate. (S)-Dihydroorotate + Quinone <=> Orotate + Hydroquinone (R01868, EC 1.3.5.2). Catalysed by dihydroorotate dehydrogenase: pyrD (CAQ16704_0664).
(5) Orotate + 5-Phospho-alpha-D-ribose 1-diphosphate <=> Orotidine 5'-phosphate. Orotidine 5'-phosphate + Diphosphate <=> Orotate + 5-Phospho-alpha-D-ribose 1-diphosphate (R01870, EC 2.4.2.10). Catalysed by orotate phosphoribosyltransferase: pyrE (CAQ16704_1511).
(6) Orotidine 5'-phosphate <=> UMP. Orotidine 5'-phosphate <=> UMP + CO2 (R00965, EC 4.1.1.23). Catalysed by orotidine-5'-phosphate decarboxylase: pyrF (CAQ16704_0573).

Citrate cycle, second carbon oxidation, 2-oxoglutarate => oxaloacetate (module M00011, partly present)
(1) 2-Oxoglutarate + Enzyme N6-(lipoyl)lysine => [Dihydrolipoyllysine-residue succinyltransferase] S-succinyldihydrolipoyllysine. Reaction R00621 then R03316 or R01700. No gene is listed for this step.
(2) [Dihydrolipoyllysine-residue succinyltransferase] S-succinyldihydrolipoyllysine => Succinyl-CoA + Enzyme N6-(dihydrolipoyl)lysine. Reaction R02570. No gene is listed for this step.
(3) Enzyme N6-(dihydrolipoyl)lysine <=> Enzyme N6-(lipoyl)lysine. Reaction R07618. No gene is listed for this step.
  Alternative to steps 1-2: 2-Oxoglutarate <=> Succinyl-CoA. 2 Reduced ferredoxin + Succinyl-CoA + CO2 + 2 H+ <=> 2 Oxidized ferredoxin + 2-Oxoglutarate + CoA (R01197, EC 1.2.7.11, 1.2.7.3). Catalysed by 2-oxoglutarate/2-oxoacid ferredoxin oxidoreductase subunit alpha: oorA (CAQ16704_0724); 2-oxoglutarate/2-oxoacid ferredoxin oxidoreductase subunit beta: oorB (CAQ16704_0725); 2-oxoglutarate ferredoxin oxidoreductase subunit delta: oorD (CAQ16704_0723); 2-oxoglutarate ferredoxin oxidoreductase subunit gamma: oorC (CAQ16704_0726).
(4) Succinyl-CoA <=> Succinate. Reaction R00405 or R00432 or R00727 or R10343. No gene is listed for this step.
(5) Succinate <=> Fumarate. Quinone + Succinate <=> Hydroquinone + Fumarate (R02164, EC 1.3.5.1). Catalysed by succinate dehydrogenase flavoprotein subunit: frdA (CAQ16704_0340); succinate dehydrogenase iron-sulfur subunit: frdB (CAQ16704_0341); succinate dehydrogenase subunit C: frdC (CAQ16704_0339).
(6) Fumarate <=> (S)-Malate. (S)-Malate <=> Fumarate + H2O (R01082, EC 4.2.1.2). Catalysed by fumarate hydratase, class II: fumC (CAQ16704_0440).
(7) (S)-Malate <=> Oxaloacetate. (S)-Malate + NAD+ <=> Oxaloacetate + NADH + H+ (R00342, EC 1.1.1.37). Catalysed by malate dehydrogenase: mdh (CAQ16704_0722). Alternatively: (S)-Malate + Quinone <=> Oxaloacetate + Hydroquinone (R00361, EC 1.1.5.4). Catalysed by malate dehydrogenase (quinone): mqo (CAQ16704_0501).

Pyrimidine deoxyribonucleotide biosynthesis, UDP => dTTP (module M00938, partly present)
(1) UDP <=> dUDP. Reaction R02018 (nrdA, nrdB), as in step 7 of module M00053.
(2) dUDP <=> dUTP. Reaction R02331 (ndk), as in step 8 of module M00053.
(3) dUTP <=> dUMP. Reaction R02100. No gene is listed for this step.
(4) dUMP <=> dTMP. 5,10-Methylenetetrahydrofolate + dUMP + NADPH + H+ <=> Tetrahydrofolate + dTMP + NADP+ (R06613, EC 2.1.1.148). Catalysed by thymidylate synthase (FAD): thyX (CAQ16704_0008).
(5) dTMP <=> dTDP. ATP + dTMP <=> ADP + dTDP (R02094, EC 2.7.4.9). Catalysed by dTMP kinase: tmk (CAQ16704_0797).
(6) dTDP <=> dTTP. ATP + dTDP <=> ADP + dTTP (R02093, EC 2.7.4.6). Catalysed by nucleoside-diphosphate kinase: ndk.

Pyridoxal phosphate biosynthesis, erythrose-4P => pyridoxal-P (module M00124, partly present)
(1) D-Erythrose 4-phosphate <=> 4-Phospho-D-erythronate. Reaction R01825. No gene is listed for this step.
(2) 4-Phospho-D-erythronate <=> 2-Oxo-3-hydroxy-4-phosphobutanoate. Reaction R04210. No gene is listed for this step.
(3) 2-Oxo-3-hydroxy-4-phosphobutanoate <=> O-Phospho-4-hydroxy-L-threonine. O-Phospho-4-hydroxy-L-threonine + 2-Oxoglutarate <=> 2-Oxo-3-hydroxy-4-phosphobutanoate + L-Glutamate (R05085, EC 2.6.1.52). Catalysed by phosphoserine aminotransferase: serC.
(4) O-Phospho-4-hydroxy-L-threonine <=> 2-Amino-3-oxo-4-phosphonooxybutyrate. O-Phospho-4-hydroxy-L-threonine + NAD+ <=> 2-Amino-3-oxo-4-phosphonooxybutyrate + NADH + H+ (R05681, EC 1.1.1.262). Catalysed by 4-hydroxythreonine-4-phosphate dehydrogenase: pdxA (CAQ16704_0918).
(5) 2-Amino-3-oxo-4-phosphonooxybutyrate <=> 3-Amino-2-oxopropyl phosphate. 2-Amino-3-oxo-4-phosphonooxybutyrate <=> 3-Amino-2-oxopropyl phosphate + CO2 (R07406, EC 1.1.1.262). Catalysed by 4-hydroxythreonine-4-phosphate dehydrogenase: pdxA.
(6) 3-Amino-2-oxopropyl phosphate <=> Pyridoxine phosphate. 3-Amino-2-oxopropyl phosphate + 1-Deoxy-D-xylulose 5-phosphate <=> Pyridoxine phosphate + Orthophosphate + 2 H2O (R05838, EC 2.6.99.2). Catalysed by pyridoxine 5-phosphate synthase: pdxJ (CAQ16704_0919).
(7) Pyridoxine phosphate <=> Pyridoxal phosphate. Reaction R00278. No gene is listed for this step.

Adenine ribonucleotide degradation, AMP => Urate (module M00958, partly present)
(1) AMP <=> IMP. Reaction R00181. No gene is listed for this step.
